Murein Biosynthesis in an organism or community that the file does not name
Subsystem of 1101 (emmaatlls/git_repository_emma), a genome-scale metabolic model of an organism or community that the file does not name. It holds 16 reactions and 13 genes.
The model file names no subsystems; reactions are grouped by the subsystem or pathway that their identifiers have in BiGG, VMH, KEGG or MetaCyc, so a group may be only a fragment of its pathway.

- N-Acetyl-D-mannosamine + H2O + Phosphoenolpyruvate ⇌ N-Acetylneuraminate + Phosphate in the cytosol. N-Acetylneuraminate pyruvate-lyase (EC 2.5.1.56), no gene assigned.
- 2 Undecaprenyl-diphospho-N-acetylmuramoyl-(N-acetylglucosamine)-L-ala-D-glu-meso-2,6-diaminopimeloyl-D-ala-D-ala [cytosol] → 2 H+ [cytosol] + Two linked disacharide pentapeptide murein units (uncrosslinked, middle of chain) [periplasm] + 2 Undecaprenyl diphosphate [cytosol]. Murein polymerizing transglycosylase, encoded by HAOEBK_01974 or HAOEBK_02259 or HAOEBK_02448 or HAOEBK_03549 or HAOEBK_04476 or (HAOEBK_02259 and HAOEBK_02448) or (HAOEBK_02259 and HAOEBK_04471) or (HAOEBK_02259 and HAOEBK_02448 and HAOEBK_04471) or (HAOEBK_02259 and HAOEBK_03549 and HAOEBK_04471) or (HAOEBK_02259 and HAOEBK_04471 and HAOEBK_05646).
- Two linked disacharide pentapeptide murein units (uncrosslinked, middle of chain) → D-Alanine + Two disacharide linked murein units, pentapeptide crosslinked tetrapeptide (A2pm->D-ala) (middle of chain) in the periplasm. Murein crosslinking transpeptidase 1A:(A2pm->D-ala) (periplasm), encoded by HAOEBK_03549.
- H2O + Two disacharide linked murein units, pentapeptide crosslinked tetrapeptide (A2pm->D-ala) (middle of chain) → D-Alanine + Two disacharide linked murein units, tetrapeptide corsslinked tetrapeptide (A2pm->D-ala) (middle of chain) in the periplasm. Murein D,D-carboxypeptidase (murein5px4p) (periplasm) (EC 3.4.16.4), encoded by HAOEBK_03742 or HAOEBK_03795 or HAOEBK_05495.
- H2O + Two disacharide linked murein units, pentapeptide crosslinked tetrapeptide (A2pm->D-ala) (middle of chain) → D-Alanyl-D-alanine + Two disacharide linked murein units, tripeptide crosslinked tetrapeptide (A2pm->D-ala) (middle of chain) in the periplasm. Murein L,D-carboxypeptidase (murein5px4p) (periplasm) (EC 3.4.17.13), encoded by HAOEBK_02762 or HAOEBK_02763 or HAOEBK_03387.
- Two linked disacharide pentapeptide murein units (uncrosslinked, middle of chain) → D-Alanyl-D-alanine + Two disacharide linked murein units, pentapeptide corsslinked tripeptide (A2pm->A2pm) (middle of chain) in the periplasm. Murein crosslinking transpeptidase 1B:(A2pm->A2pm) (periplasm), encoded by HAOEBK_02762 or HAOEBK_03387 or HAOEBK_03549.
- H2O + Two disacharide linked murein units, pentapeptide corsslinked tripeptide (A2pm->A2pm) (middle of chain) → D-Alanyl-D-alanine + Two disacharide linked murein units, tripeptide crosslinked tripeptide (A2pm->A2pm) (middle of chain) in the periplasm. Murein L,D-carboxypeptidase (murein5px3p) (periplasm) (EC 3.4.17.13), encoded by HAOEBK_02762 or HAOEBK_02763 or HAOEBK_03387.
- H2O + Two linked disacharide pentapeptide murein units (uncrosslinked, middle of chain) → D-Alanine + Two linked disacharide pentapeptide and tetrapeptide murein units (uncrosslinked, middle of chain) in the periplasm. Murein D,D-carboxypeptidase (murein5p5p) (periplasm) (EC 3.4.16.4), encoded by HAOEBK_03742 or HAOEBK_03795 or HAOEBK_05495.
- H2O + Two linked disacharide pentapeptide and tetrapeptide murein units (uncrosslinked, middle of chain) → D-Alanine + Two linked disacharide tetrapeptide murein units (uncrosslinked, middle of chain) in the periplasm. Murein D,D-carboxypeptidase (murein5p4p) (periplasm) (EC 3.4.16.4), encoded by HAOEBK_03742 or HAOEBK_03795 or HAOEBK_05495.
- H2O + Two linked disacharide tetrapeptide murein units (uncrosslinked, middle of chain) → D-Alanine + Two linked disacharide tetrapeptide and tripeptide murein units (uncrosslinked, middle of chain) in the periplasm. Murein L,D-carboxypeptidase (murein4p4p) (periplasm) (EC 3.4.17.13), encoded by HAOEBK_02762 or HAOEBK_02763 or HAOEBK_03387.
- H2O + Two linked disacharide tetrapeptide and tripeptide murein units (uncrosslinked, middle of chain) → D-Alanine + Two linked disacharide tripeptide murein units (uncrosslinked, middle of chain) in the periplasm. Murein L,D-carboxypeptidase (murein4p3p) (periplasm) (EC 3.4.17.13), encoded by HAOEBK_02762 or HAOEBK_02763 or HAOEBK_03387.
- H2O + Two linked disacharide pentapeptide murein units (uncrosslinked, middle of chain) → D-Alanyl-D-alanine + Two linked disacharide pentapeptide and tripeptide murein units (uncrosslinked, middle of chain) in the periplasm. Murein L,D-carboxypeptidase (murein5p5p) (periplasm) (EC 3.4.17.13), encoded by HAOEBK_02762 or HAOEBK_02763 or HAOEBK_03387.
- H2O + Two linked disacharide pentapeptide and tripeptide murein units (uncrosslinked, middle of chain) → D-Alanine + Two linked disacharide tetrapeptide and tripeptide murein units (uncrosslinked, middle of chain) in the periplasm. Murein D,D-carboxypeptidase (murein5p3p) (periplasm) (EC 3.4.16.4), encoded by HAOEBK_03742 or HAOEBK_03795 or HAOEBK_05495.
- Two linked disacharide pentapeptide murein units (uncrosslinked, middle of chain) [periplasm] + Undecaprenyl-diphospho-N-acetylmuramoyl-(N-acetylglucosamine)-L-ala-D-glu-meso-2,6-diaminopimeloyl-D-ala-D-ala [cytosol] → H+ [cytosol] + Three linked disacharide pentapeptide murein units (uncrosslinked, middle of chain) [periplasm] + Undecaprenyl diphosphate [cytosol]. Murein polymerizing transglycosylase 2 (three linked units), encoded by HAOEBK_02259 or HAOEBK_02448 or (HAOEBK_02259 and HAOEBK_02448) or (HAOEBK_02259 and HAOEBK_04471) or (HAOEBK_02259 and HAOEBK_02448 and HAOEBK_04471) or (HAOEBK_02259 and HAOEBK_03549 and HAOEBK_04471) or (HAOEBK_02259 and HAOEBK_04471 and HAOEBK_05646).
- Three linked disacharide pentapeptide murein units (uncrosslinked, middle of chain) → 2 D-Alanine + Three disacharide linked murein units (pentapeptide crosslinked tetrapeptide (A2pm->D-ala) tetrapeptide corsslinked tetrapeptide (A2pm->D-ala)) (middle of chain) in the periplasm. Murein crosslinking transpeptidase 1A:(A2pm->D-ala) (periplasm), encoded by HAOEBK_03549.
- H2O + Three disacharide linked murein units (pentapeptide crosslinked tetrapeptide (A2pm->D-ala) tetrapeptide corsslinked tetrapeptide (A2pm->D-ala)) (middle of chain) → D-Alanine + Three disacharide linked murein units (tetrapeptide crosslinked tetrapeptide (A2pm->D-ala) & tetrapeptide corsslinked tetrapeptide (A2pm->D-ala)) (middle of chain) in the periplasm. Murein D,D-carboxypeptidase (murein5px4px4p) (periplasm) (EC 3.4.16.4), encoded by HAOEBK_03742 or HAOEBK_03795 or HAOEBK_05495.